One subsystem of SRR9221955.asm1 (Gibbons-Lab/2021_microbiome_course_data), a genome-scale metabolic model of an organism or community that the file does not name: 49 reactions and 63 genes.
The model file names no subsystems; reactions are grouped by the subsystem or pathway that their identifiers have in BiGG, VMH, KEGG or MetaCyc, so a group may be only a fragment of its pathway.

1. Calcium (Ca+2) transport out via proton antiport (periplasm)
   Calcium [cytosol] + H+ [periplasm] → Calcium [periplasm] + H+ [cytosol]
   Genes: k79_0_9
   MetaNetX MNXR96437

2. Calcium / sodium antiporter (1:1)
   Calcium [cytosol] + Sodium [periplasm] ⇌ Calcium [periplasm] + Sodium [cytosol]
   Genes: k79_177_28
   Rhea 29255, 29256; MetaNetX MNXR96460

3. Copper (Cu+2) ABC transporter (periplasm), EC 3.6.3.4
   ATP [cytosol] + Copper [cytosol] + H2O [cytosol] → ADP [cytosol] + Copper [periplasm] + H+ [cytosol] + Phosphate [cytosol]
   Genes: k79_109_34 or k79_109_50
   Rhea 10376, 10377; MetaNetX MNXR96950

4. Iron (II) transport via ABC system (periplasm)
   ATP [cytosol] + Fe2+ [periplasm] + H2O [cytosol] → ADP [cytosol] + Fe2+ [cytosol] + H+ [cytosol] + Phosphate [cytosol]
   Genes: k79_179_53 or k79_17_23 or k79_56_83
   MetaNetX MNXR99504

5. Iron transport from ferric-dicitrate via ABC system (periplasm)
   ATP [cytosol] + Fe(III)dicitrate [periplasm] + H2O [cytosol] → ADP [cytosol] + 2 Citrate [cytosol] + Iron (Fe3+) [cytosol] + H+ [cytosol] + Phosphate [cytosol]
   Genes: k79_76_21 or (k79_177_51 and k79_177_52) or (k79_177_51 and k79_177_53) or (k79_76_47 and k79_76_48) or (k79_76_23 and k79_76_85 and k79_76_86)
   MetaNetX MNXR99508

6. Fe-enterobactin transport via ABC system (periplasm), EC 3.6.3.34
   ATP [cytosol] + Fe-enterobactin [periplasm] + H2O [cytosol] → ADP [cytosol] + Fe-enterobactin [cytosol] + H+ [cytosol] + Phosphate [cytosol]
   Genes: (k79_76_21 and k79_76_22 and k79_76_23) or (k79_76_21 and k79_76_22 and k79_76_23 and k79_76_24) or (k79_76_21 and k79_76_23 and k79_76_24 and k79_76_86)
   MetaNetX MNXR99546

7. Fe-enterobactin reduction (Fe(III)-unloading)
   2 Fe-enterobactin + Reduced riboflavin → 2 Enterochelin + 2 Fe2+ + 2 H+ + Riboflavin C17H20N4O6  (cytosol)
   MetaNetX MNXR99545

8. Enterochelin transport (secretion periplasm)
   Enterochelin [periplasm] + H+ [periplasm] → Enterochelin [extracellular space] + H+ [cytosol]
   MetaNetX MNXR99548

9. Ferroxidase, EC 1.16.3.1
   4 Fe2+ + 4 H+ + O2 → 4 Iron (Fe3+) + 2 H2O  (periplasm)
   Rhea 11148, 11149; KEGG R00078; MetaNetX MNXR99561

10. Iron (III) transport via ABC system (periplasm to cytoplasm), EC 3.6.3.30
   ATP [cytosol] + Iron (Fe3+) [periplasm] + H2O [cytosol] → ADP [cytosol] + Iron (Fe3+) [cytosol] + H+ [cytosol] + Phosphate [cytosol]
   Genes: k79_104_24 or k79_179_53 or (k79_104_24 and k79_2_2) or (k79_179_53 and k79_24_5)
   Rhea 12332, 12333; MetaNetX MNXR99525

11. Hydrogen sulfide oxidation
   Hydrogen sulfide + 2 O2 → 2 H+ + Sulfate  (cytosol)
   Genes: none (spontaneous)
   MetaNetX MNXR100493

12. Mercury (Hg+2) ABC transporter (periplasm)
   ATP [cytosol] + H2O [cytosol] + Mercury charged 2 [cytosol] → ADP [cytosol] + H+ [cytosol] + Mercury charged 2 [periplasm] + Phosphate [cytosol]
   Genes: k79_109_50
   MetaNetX MNXR100623

13. Magnesium (+2) transport in via diffusion
   Magnesium [periplasm] → Magnesium [cytosol]
   Genes: k79_179_8
   Rhea 29827, 29828; MetaNetX MNXR101507

14. Magnesium (Mg+2) ABC transporter (ubtake, periplasm), EC 3.6.3.2
   ATP [cytosol] + H2O [cytosol] + Magnesium [periplasm] → ADP [cytosol] + H+ [cytosol] + Magnesium [cytosol] + Phosphate [cytosol]
   Genes: k79_182_9 or (k79_179_8 and k79_76_42)
   Rhea 10260, 10261; MetaNetX MNXR101505

15. Sodium transport out via proton antiport (cytoplasm to periplasm)
   H+ [periplasm] + Sodium [cytosol] → H+ [cytosol] + Sodium [periplasm]
   Genes: k79_24_16 or k79_56_37 or k79_97_2
   Rhea 29419, 29420; MetaNetX MNXR101803

16. Ammonia reversible transport (periplasm)
   Ammonium [periplasm] ⇌ Ammonium [cytosol]
   Genes: k79_110_26 (can also be spontaneous)
   Rhea 28747, 28748; MetaNetX MNXR101950

17. O2 transport via diffusion (periplasm)
   O2 [periplasm] ⇌ O2 [cytosol]
   Genes: none (spontaneous)
   MetaNetX MNXR102090

18. Phosphate export via facillated diffusion (periplasm)
   Phosphate [cytosol] → Phosphate [periplasm]
   Genes: k79_30_30

19. Phosphate transport via ABC system (uptake, periplasm), EC 3.6.3.27
   ATP [cytosol] + H2O [cytosol] + Phosphate [periplasm] → ADP [cytosol] + H+ [cytosol] + 2 Phosphate [cytosol]
   Genes: (k79_17_10 and k79_17_11) or (k79_17_10 and k79_17_11 and k79_17_12) or (k79_17_10 and k79_17_11 and k79_17_12 and k79_17_13)
   Rhea 24440, 24441; MetaNetX MNXR102870

20. Salmochelin S4 Fe III transport via ABC system periplasm
   ATP [cytosol] + H2O [cytosol] + Salmochelin-S4-Fe-III [periplasm] → ADP [cytosol] + H+ [cytosol] + Phosphate [cytosol] + Salmochelin-S4-Fe-III [cytosol]
   Genes: (k79_76_21 and k79_76_22 and k79_76_23 and k79_76_24) or (k79_76_21 and k79_76_23 and k79_76_24 and k79_76_86)
   MetaNetX MNXR104256

21. Salmochelin S4 Fe III reduction Fe III unloading
   Reduced riboflavin + 2 Salmochelin-S4-Fe-III → 2 Fe2+ + 4 H+ + Riboflavin C17H20N4O6 + 2 Salmochelin-S4  (cytosol)
   MetaNetX MNXR104255

22. Salmochelin S4 transport secretion periplasm
   H+ [periplasm] + Salmochelin-S4 [periplasm] → H+ [cytosol] + Salmochelin-S4 [extracellular space]
   MetaNetX MNXR104261

23. Selenite transport via diffusion, cytosol
   Selenite [extracellular space] ⇌ Selenite [cytosol]
   Rhea 34891, 34892; MetaNetX MNXR104325

24. Selenatenate transport via ABC system (periplasm)
   ATP [cytosol] + H2O [cytosol] + Selenate [periplasm] → ADP [cytosol] + H+ [cytosol] + Phosphate [cytosol] + Selenate [cytosol]
   Genes: k79_118_28 or (k79_109_31 and k79_87_46) or (k79_118_28 and k79_87_46) or (k79_132_9 and k79_139_10)

25. SELt
   Selenate [extracellular space] ⇌ Selenate [cytosol]

26. Selenate transport via proton symport (periplasm)
   2 H+ [periplasm] + Selenate [periplasm] → 2 H+ [cytosol] + Selenate [cytosol]
   Genes: k79_109_31 and k79_87_46
   MetaNetX MNXR104328

27. Selenite ABC transporter (periplasm)
   ATP [cytosol] + H2O [cytosol] + Selenite [periplasm] → ADP [cytosol] + H+ [cytosol] + Phosphate [cytosol] + Selenite [cytosol]
   Genes: k79_109_31 and k79_87_46

28. Selenite transport via proton symport (periplasm)
   H+ [periplasm] + Selenite [periplasm] → H+ [cytosol] + Selenite [cytosol]
   Genes: k79_109_31 and k79_87_46
   MetaNetX MNXR104445

29. Sulfate transport in via proton symport (periplasm to cytoplasm)
   H+ [periplasm] + Sulfate [periplasm] → H+ [cytosol] + Sulfate [cytosol]
   Genes: k79_70_33
   Rhea 28574, 28575; MetaNetX MNXR104466

30. Sulfate transport via ABC system (periplasm), EC 3.6.3.25
   ATP [cytosol] + H2O [cytosol] + Sulfate [periplasm] → ADP [cytosol] + H+ [cytosol] + Phosphate [cytosol] + Sulfate [cytosol]
   Genes: k79_171_65 or k79_53_3 or k79_87_46 or (k79_104_23 and k79_87_46) or (k79_109_31 and k79_87_46) or (k79_109_75 and k79_87_46) or (k79_118_28 and k79_87_46)
   Rhea 10192, 10193; MetaNetX MNXR104655

31. Thiosulfate transport via ABC system (periplasm), EC 3.6.3.25
   ATP [cytosol] + H2O [cytosol] + Thiosulfate [periplasm] → ADP [cytosol] + H+ [cytosol] + Phosphate [cytosol] + Thiosulfate [cytosol]
   Genes: k79_171_65 or k79_53_3 or (k79_104_23 and k79_87_46) or (k79_109_31 and k79_87_46) or (k79_118_28 and k79_87_46)
   Rhea 29871, 29872; MetaNetX MNXR104964

32. Cadmium (Cd+2) ABC transporter (periplasm), EC 3.6.3.3, 3.6.3.46
   ATP [cytosol] + Cadmium [cytosol] + H2O [cytosol] → ADP [cytosol] + Cadmium [periplasm] + H+ [cytosol] + Phosphate [cytosol]
   Genes: k79_109_50
   Rhea 12132, 12133; MetaNetX MNXR96495

33. Cadmium (+2) transport in via permease (no H+)
   Cadmium [periplasm] → Cadmium [cytosol]
   Rhea 28707, 28708; MetaNetX MNXR96499

34. Cadmium (Cd+2) transport out via proton antiport (periplasm)
   Cadmium [cytosol] + H+ [periplasm] → Cadmium [periplasm] + H+ [cytosol]
   Genes: k79_87_80
   Rhea 28739, 28740; MetaNetX MNXR96497

35. Chloride transport out via proton antiport (2:1) (periplasm)
   2 Chloride [cytosol] + H+ [periplasm] → 2 Chloride [periplasm] + H+ [cytosol]
   Genes: k79_44_39
   Rhea 29567, 29568; MetaNetX MNXR96796

36. Chloride ion transport in via diffusion (periplasm)
   Chloride [periplasm] → Chloride [cytosol]

37. Cobalt (Co+2) ABC transporter (periplasm)
   ATP [cytosol] + Co2+ [cytosol] + H2O [cytosol] → ADP [cytosol] + Co2+ [periplasm] + H+ [cytosol] + Phosphate [cytosol]
   Genes: k79_109_50 or (k79_159_4 and k79_159_6)
   Rhea 32779, 32780; MetaNetX MNXR96819

38. Cobalt II transport via ABC system periplasm I
   ATP [cytosol] + Co2+ [periplasm] + H2O [cytosol] → ADP [cytosol] + Co2+ [cytosol] + H+ [cytosol] + Phosphate [cytosol]
   Genes: k79_159_4 or k79_159_5 or (k79_159_4 and k79_159_6)
   Rhea 32779, 32780; MetaNetX MNXR96862

39. Cobalt (Co+2) transport out via proton antiport (periplasm)
   Co2+ [cytosol] + H+ [periplasm] → Co2+ [periplasm] + H+ [cytosol]
   Genes: k79_87_80
   MetaNetX MNXR96820

40. Potassium transport in via proton symport (periplasm)
   H+ [periplasm] + Potassium [periplasm] → H+ [cytosol] + Potassium [cytosol]
   Genes: k79_42_93 or k79_67_3
   Rhea 28490, 28491; MetaNetX MNXR100951

41. Potassium transport out via proton antiport (periplasm)
   H+ [periplasm] + Potassium [cytosol] → H+ [cytosol] + Potassium [periplasm]
   Genes: k79_0_33 or k79_56_37
   Rhea 29467, 29468; MetaNetX MNXR100939

42. Manganese (Mn+2) transport out via proton antiport (periplasm)
   H+ [periplasm] + Manganese [cytosol] → H+ [cytosol] + Manganese [periplasm]
   Genes: k79_87_80
   MetaNetX MNXR101669

43. Manganese Mn2 transport via ABC system periplasm, EC 3.6.3.35
   ATP [cytosol] + H2O [cytosol] + Manganese [periplasm] → ADP [cytosol] + H+ [cytosol] + Manganese [cytosol] + Phosphate [cytosol]
   Genes: k79_134_14 or k79_179_53 or k79_87_62 or (k79_0_52 and k79_134_11) or (k79_134_11 and k79_179_53) or (k79_134_13 and k79_134_14 and k79_134_15)
   Rhea 17365, 17366; MetaNetX MNXR101680

44. Nickle (Ni+2) ABC transporter (periplasm), EC 3.6.3.24
   ATP [cytosol] + H2O [cytosol] + Nickel [cytosol] → ADP [cytosol] + H+ [cytosol] + Nickel [periplasm] + Phosphate [cytosol]
   Genes: k79_109_50
   Rhea 15557, 15558; MetaNetX MNXR101955

45. Nickel transport via ABC system (uptake, periplasm), EC 3.6.3.24
   ATP [cytosol] + H2O [cytosol] + Nickel [periplasm] → ADP [cytosol] + H+ [cytosol] + Nickel [cytosol] + Phosphate [cytosol]
   Genes: k79_159_5 or k79_27_10 or (k79_159_4 and k79_159_6) or (k79_171_19 and k79_171_20) or (k79_171_19 and k79_27_12) or (k79_171_20 and k79_171_21) or (k79_169_2 and k79_171_20 and k79_171_21)
   Rhea 15557, 15558; MetaNetX MNXR101959

46. Nickle (Ni+2) transport out via proton antiport (periplasm)
   H+ [periplasm] + Nickel [cytosol] → H+ [cytosol] + Nickel [periplasm]
   Genes: k79_87_80
   MetaNetX MNXR101956

47. Zinc (Zn+2) ABC transporter, efflux (periplasm), EC 3.6.3.5
   ATP [cytosol] + H2O [cytosol] + Zinc [cytosol] → ADP [cytosol] + H+ [cytosol] + Phosphate [cytosol] + Zinc [periplasm]
   Genes: k79_109_50
   Rhea 20621, 20622; MetaNetX MNXR105277

48. Zinc (Zn+2) transport via ABC system (periplasm), EC 3.6.3.5
   ATP [cytosol] + H2O [cytosol] + Zinc [periplasm] → ADP [cytosol] + H+ [cytosol] + Phosphate [cytosol] + Zinc [cytosol]
   Genes: k79_134_13 or k79_87_62 or (k79_134_11 and k79_134_14) or (k79_134_13 and k79_134_14) or (k79_134_13 and k79_87_62) or (k79_134_15 and k79_169_2) or (k79_134_13 and k79_134_14 and k79_134_15)
   Rhea 29795, 29796; MetaNetX MNXR105281

49. Zinc (Zn+2) transport out via proton antiport (periplasm)
   H+ [periplasm] + Zinc [cytosol] → H+ [cytosol] + Zinc [periplasm]
   Genes: k79_87_80
   Rhea 28839, 28840; MetaNetX MNXR105278

Subsystem: Inorganic Ion Transport and Metabolism